Lipopolysaccharide biosynthesis in Escherichia coli EC4422
Subsystem of AGORA2 Escherichia coli EC4422, a genome-scale metabolic model of Escherichia coli EC4422, version 2.01. It holds 30 reactions and 33 genes.

reaction | equation | compartment | EC | gene rule | PMID
3-deoxy-D-manno-octulosonic-acid 8-phosphate synthease, reversible | D-Arabinose 5-phosphate + Water + Phosphoenolpyruvate ⇌ 3-Deoxy-D-manno-octulosonate 8-phosphate + hydrogenphosphate | cytosol | 2.5.1.55 | ECEC4422_RS15805 | -
3-deoxy-manno-octulosonate-8-phosphatase | Water + 3-Deoxy-D-manno-octulosonate 8-phosphate → 3-Deoxy-D-manno-2-octulosonate + hydrogenphosphate | cytosol | 3.1.3.45 | ECEC4422_RS05445 | -
3-deoxy-manno-octulosonate cytidylyltransferase | CTP + 3-Deoxy-D-manno-2-octulosonate → CMP-3-deoxy-D-manno-octulosonate + Diphosphate | cytosol | 2.7.7.38 | (WP_000011613.1 or ECEC4422_RS18665) or (WP_000922446.1 or ECEC4422_RS22610 or ECEC4422_RS14655 or WP_000890958.1) | -
3-deoxy-D-manno-octulosonic acid transferase | CMP-3-deoxy-D-manno-octulosonate + KDO-lipid IV(A) ⇌ CMP + proton + KDO(2)-lipid IV(A) | cytosol | 2.4.99.13 | - | -
Endotoxin Synthesis (lauroyl transferase) | Dodecanoyl-ACP (n-C12:0ACP) + KDO(2)-lipid IV(A) → acyl carrier protein + KDO(2)-lipid IV(A) with laurate | cytosol | 2.3.1.- | ECEC4422_RS17095 or ECEC4422_RS09310 or ECEC4422_RS12330 or ECEC4422_RS24135 | -
Endotoxin Synthesis (myristoyl transferase) | KDO(2)-lipid IV(A) with laurate + Myristoyl-ACP (n-C14:0ACP) → acyl carrier protein + KDO(2)-lipid (A) | cytosol | 2.3.1.- | - | -
heptosyltransferase I (LPS core synthesis) | ADP-L-glycero-D-manno-heptose + KDO(2)-lipid (A) → ADP + proton + heptosyl-kdo2-lipidA | cytosol | 2.4.1.- | ECEC4422_RS03375 | -
heptosyltransferase II (LPS core synthesis) | ADP-L-glycero-D-manno-heptose + heptosyl-kdo2-lipidA → ADP + proton + heptosyl-heptosyl-kdo2-lipidA | cytosol | 2.4.1.- | ECEC4422_RS03380 | -
LPS heptose kinase I (LPS core synthesis) | ATP + heptosyl-heptosyl-kdo2-lipidA → ADP + proton + phospho-heptosyl-heptosyl-kdo2-lipidA | cytosol | 2.7.1.166 | ECEC4422_RS03350 | -
heptosyltransferase III (LPS core synthesis) | ADP-L-glycero-D-manno-heptose + phospho-heptosyl-heptosyl-kdo2-lipidA → ADP + proton + heptosyl-phospho-heptosyl-heptosyl-kdo2-lipidA | cytosol | 2.4.1.- | ECEC4422_RS03340 | -
LPS heptose kinase II (LPS core synthesis) | ATP + heptosyl-phospho-heptosyl-heptosyl-kdo2-lipidA → ADP + proton + phospho-heptosyl-phospho-heptosyl-heptosyl-kdo2-lipidA | cytosol | 2.7.1.167 | ECEC4422_RS0127560 | -
3-deoxy-D-manno-octulosonic acid transferase III (LPS core biosynthesis) | CMP-3-deoxy-D-manno-octulosonate + phospho-heptosyl-phospho-heptosyl-heptosyl-kdo2-lipidA → CMP + proton + kdo-phospho-heptosyl-phospho-heptosyl-heptosyl-kdo2-lipidA | cytosol | 2.4.99.12 | - | -
rhamnosyltransferase I (LPS core biosynthesis) | dTDP-L-rhamnose + kdo-phospho-heptosyl-phospho-heptosyl-heptosyl-kdo2-lipidA → dTDP + proton + inner core oligosaccharide lipid A (E coli) | cytosol | 2.4.1.- | - | -
glucosyltransferase I (LPS core synthesis) | inner core oligosaccharide lipid A (E coli) + UDPglucose → glucosyl-inner core oligosaccharide lipid A + proton + UDP | cytosol | 2.4.1.- | ECEC4422_RS03345 | -
galactosyltransferase I (LPS core synthesis) | glucosyl-inner core oligosaccharide lipid A + UDPglucose → galactosyl-glucosyl-inner core oligosaccharide lipid A + proton + UDP | cytosol | 2.4.1.- | - | -
glucosyltransferase II (LPS core synthesis) | galactosyl-glucosyl-inner core oligosaccharide lipid A + UDPglucose → glucosyl-galactosyl-glucosyl-inner core oligosaccharide lipid A + proton + UDP | cytosol | 2.4.1.- | ECEC4422_RS03355 | -
glucosyltransferase III (LPS core synthesis) | glucosyl-galactosyl-glucosyl-inner core oligosaccharide lipid A + UDPglucose → glucosyl-glucosyl-galactosyl-glucosyl-inner core oligosaccharide lipid A + proton + UDP | cytosol | 2.4.1.- | - | -
heptosyltransferase IV (LPS core synthesis) | ADP-L-glycero-D-manno-heptose + glucosyl-glucosyl-galactosyl-glucosyl-inner core oligosaccharide lipid A → ADP + core oligosaccharide lipid A + proton | cytosol | 2.4.1.56 | ECEC4422_RS03365 | -
3-deoxy-D-manno-octulosonic acid transferase | CMP-3-deoxy-D-manno-octulosonate + 2,3,23-Tetrakis(beta-hydroxymyristoyl)-D-glucosaminyl-1,6-beta-D-glucosamine 1,4-bisphosphate → CMP + proton + KDO-lipid IV(A) | cytosol | 2.4.99.12 | - | -
sedoheptulose 7-phosphate isomerase (reversible) | Sedoheptulose 7-phosphate ⇌ D-Glycero-D-manno-heptose 7-phosphate | cytosol | 5.3.1.- | - | -
D-glycero-D-manno-heptose 7-phosphate kinase | ATP + D-Glycero-D-manno-heptose 7-phosphate → ADP + D-Glycero-D-manno-heptose 1,7-bisphosphate + proton | cytosol | 2.7.1.167, 2.7.7.70 | - | -
D-glycero-D-manno-heptose 1,7-bisphosphate phosphatase | D-Glycero-D-manno-heptose 1,7-bisphosphate + Water → D-Glycero-D-manno-heptose 1-phosphate + hydrogenphosphate | cytosol | 3.1.3.82, 3.1.3.83 | ECEC4422_RS22480 or WP_001302045.1 | -
D-glycero-D-manno-hepose 1-phosphate adenyltransferase | ATP + D-Glycero-D-manno-heptose 1-phosphate + proton → ADP-D-glycero-D-manno-heptose + Diphosphate | cytosol | 2.7.1.167, 2.7.7.70 | - | -
ADP-D-glycero-D-manno-heptose epimerase | ADP-D-glycero-D-manno-heptose → ADP-L-glycero-D-manno-heptose | cytosol | 5.1.3.20 | ECEC4422_RS03385 or (WP_010917885.1 or WP_001301833.1) | -
dTDP-4-dehydrorhamnose reductase, reversible | dTDP-4-dehydro-6-deoxy-L-mannose(2-) + proton + Nicotinamide adenine dinucleotide phosphate - reduced ⇌ dTDP-L-rhamnose + Nicotinamide adenine dinucleotide phosphate | cytosol | 1.1.1.133 | - | -
UDP-3-O-acetylglucosamine deacetylase | Water + UDP-3-O-(3-hydroxytetradecanoyl)-N-acetylglucosamine → Acetate + UDP-3-O-(3-hydroxytetradecanoyl)-D-glucosamine | cytosol | 3.5.1.108 | ECEC4422_RS22980 or WP_000595482.1 | -
UDP-3-O-(3-hydroxymyristoyl)glucosamine acyltransferase | (R)-3-Hydroxytetradecanoyl-[acyl-carrier protein] + UDP-3-O-(3-hydroxytetradecanoyl)-D-glucosamine → acyl carrier protein + proton + UDP-2,3-bis(3-hydroxytetradecanoyl)glucosamine | cytosol | 2.3.1.191 | ECEC4422_RS22590 | -
Lipid A disaccaride synthase | 2,3-Bis(3-hydroxytetradecanoyl)-beta-D-glucosaminyl 1-phosphate + UDP-2,3-bis(3-hydroxytetradecanoyl)glucosamine → proton + Lipid A Disaccharide + UDP | cytosol | 2.4.1.182 | ECEC4422_RS22575 or WP_000139661.1 | -
Tetraacyldisaccharide 4kinase | ATP + Lipid A Disaccharide → ADP + proton + 2,3,23-Tetrakis(beta-hydroxymyristoyl)-D-glucosaminyl-1,6-beta-D-glucosamine 1,4-bisphosphate | cytosol | 2.7.1.130 | WP_000570541.1 or ECEC4422_RS18680 | -
UDP-sugar hydrolase | Water + UDP-2,3-bis(3-hydroxytetradecanoyl)glucosamine → 2 proton + 2,3-Bis(3-hydroxytetradecanoyl)-beta-D-glucosaminyl 1-phosphate + UMP | cytosol | 3.6.1.45 | ECEC4422_RS20690 | -

Genes: ECEC4422_RS03385, WP_010917885.1, WP_001301833.1, ECEC4422_RS17095, ECEC4422_RS09310, ECEC4422_RS12330, ECEC4422_RS24135, ECEC4422_RS03345, ECEC4422_RS03355, ECEC4422_RS22480, WP_001302045.1, ECEC4422_RS03350, ECEC4422_RS0127560, ECEC4422_RS03375, ECEC4422_RS03380, ECEC4422_RS03340, ECEC4422_RS03365, WP_000011613.1, ECEC4422_RS18665, WP_000922446.1, ECEC4422_RS22610, ECEC4422_RS14655, WP_000890958.1, ECEC4422_RS05445, ECEC4422_RS15805, ECEC4422_RS22575, WP_000139661.1, WP_000570541.1, ECEC4422_RS18680, ECEC4422_RS22590, ECEC4422_RS22980, WP_000595482.1, ECEC4422_RS20690